1981510.4 (emmamglass/ProbioticsAndWomensHealth): Pentose phosphate pathway
Organism: Monoglobus pectinilyticus
15 reactions and 20 genes.
The model file names no subsystems; reactions are grouped by the subsystem or pathway that their identifiers have in BiGG, VMH, KEGG or MetaCyc, so a group may be only a fragment of its pathway.
Gene identifiers with a prefix, such as amij:EQM06_00160, appear to be sequence matches in KEGG and can belong to other species.

reaction | equation | compartment | EC | gene rule | PMID
Ribokinase | D-Ribose + ATP <=> ribose-5-phosphate + ADP + H+ | cytosol | 2.7.1.15 | amij:EQM06_00160 or mbj:KQ51_01759 or gqu:AWC35_12475 | -
5-phosphoribose isomerase | ribose-5-phosphate <=> D-Ribulose5-phosphate | cytosol | 5.3.1.6 | tex:Teth514_0098 or hor:Hore_17930 or sde:Sde_0612 | -
Phosphogluconate Dehydrogenase (Decarboxylating) | 6-Phospho-D-gluconate + NADP <=> NADPH + CO2 + D-Ribulose5-phosphate | cytosol | 1.1.1.351, 1.1.1.44 | snu:SPNA45_01674 | -
Erythrose-4-Phosphate Epimerase | D-Ribulose5-phosphate <=> D-Xylulose5-phosphate | cytosol | 5.1.3.1 | roc:HF520_09730 | -
Transketolase | D-Xylulose5-phosphate + alpha-D-Ribose 5-phosphate <=> Sedoheptulose7-phosphate + Glyceraldehyde3-phosphate | cytosol | 2.2.1.1 | cthd:CDO33_18160 or cow:Calow_1742 | -
D-Fructose 6-phosphate:D-glyceraldehyde-3-phosphate glycolaldehyde transferase | D-Xylulose5-phosphate + D-Erythrose4-phosphate <=> Glyceraldehyde3-phosphate + 6-O-phosphonato-beta-D-fructofuranose | cytosol | 2.2.1.1 | cthd:CDO33_18160 or cow:Calow_1742 | -
2-Deoxy-D-Ribose-5-Phosphate Acetaldehyde-Lyase (D-Glyceraldehyde-3-Phosphate-Forming) | deoxyribose-5-phosphate <=> Acetaldehyde + Glyceraldehyde3-phosphate | cytosol | 4.1.2.4 | tid:Thein_0176 | -
2-Dehydro-3-Deoxy-D-Gluconate-6-Phosphate D-Glyceraldehyde-3-Phosphate-Lyase | 2-Keto-3-deoxy-6-phosphogluconate <=> Pyruvate + Glyceraldehyde3-phosphate | cytosol | 4.1.2.-, 4.1.2.14 | apal:BN85406220 | -
Transaldolase | Glyceraldehyde3-phosphate + Sedoheptulose7-phosphate <=> D-fructose-6-phosphate + D-Erythrose4-phosphate | cytosol | 2.2.1.2 | cpro:CPRO_05310 | -
D-Xylulose 5-Phosphate D-Glyceraldehyde-3-Phosphate-Lyase (Adding Phosphate; Acetyl-Phosphate-Forming) | Phosphate + D-Xylulose5-phosphate => H2O + Glyceraldehyde3-phosphate + Acetylphosphate | cytosol | 4.1.2.22, 4.1.2.9 | rix:RO1_37910 | -
5-phosphoribose pyrophosphorylase | ATP + ribose-5-phosphate <=> AMP + H+ + PRPP | cytosol | 2.7.6.1 | ccel:CCDG5_0415 or edu:LIU_03975 | -
ATP:2-dehydro-3-deoxy-D-gluconate 6-phosphotransferase | 2-keto-3-deoxygluconate + ATP <=> 2-Dehydro-3-deoxy-D-galactonate 6-phosphate + ADP + H+ | cytosol | 2.7.1.45 | cpy:Cphy_0227 or cpy:Cphy_2739 | -
Phosphoglucomutase | Ribose 1-phosphate <=> alpha-D-Ribose 5-phosphate | cytosol | 5.4.2.2, 5.4.2.7 | salx:SALLE_v1c03860 or hor:Hore_17410 | -
2-Deoxy-D-ribose 1-phosphate 1,5-phosphomutase | deoxyribose-1-phosphate <=> deoxyribose-5-phosphate | cytosol | 5.4.2.7 | - | -
Deoxyribokinase | deoxyribose-5-phosphate + ADP + H+ <=> Thyminose + ATP | cytosol | 2.7.1.15 | amij:EQM06_00160 or mbj:KQ51_01759 or gqu:AWC35_12475 | -

Genes: amij:EQM06_00160, mbj:KQ51_01759, gqu:AWC35_12475, cpy:Cphy_0227, cpy:Cphy_2739, cthd:CDO33_18160, cow:Calow_1742, rix:RO1_37910, tex:Teth514_0098, hor:Hore_17930, sde:Sde_0612, salx:SALLE_v1c03860, hor:Hore_17410, tid:Thein_0176, ccel:CCDG5_0415, edu:LIU_03975, snu:SPNA45_01674, roc:HF520_09730, apal:BN85406220, cpro:CPRO_05310